Glycine, serine, alanine, and threonine metabolism in Salmonella enterica subsp enterica serovar Agona str 42 E 09
Subsystem of AGORA2 Salmonella enterica subsp enterica serovar Agona str 42 E 09, a genome-scale metabolic model of Salmonella enterica subsp enterica serovar Agona str 42 E 09, version 2.01. It holds 21 reactions and 36 genes.

1. O3-acetyl-L-serine:pyrazole 1-(2-amino-2-carboxyethyl)transferase
   O-Acetyl-L-serine + Pyrazole <-> Acetate + beta-Pyrazol-1-ylalanine + H+  (cytosol)
   Genes: WP_024141131.1

2. aspartate kinase, irreversible
   L-aspartate + ATP -> 4-Phospho-L-aspartate + ADP  (cytosol)
   Genes: 1265648.3.1548.peg or 1265648.3.3915.peg or 1265648.3.4400.peg

3. aspartate-semialdehyde dehydrogenase, EC 1.2.1.11
   L-Aspartate 4-semialdehyde + NADP+ + phosphate <-> 4-Phospho-L-aspartate + H+ + NADPH  (cytosol)
   Genes: 1265648.3.371_2.peg

4. Choline sulfate sulfohydrolase, EC 3.1.6.6
   Choline sulfate + H2O -> Choline + H+ + sulfate  (cytosol)
   Genes: SA42_RS08170

5. choline dehydrogenase, EC 1.1.1.-, 1.1.1.1
   Choline + NAD+ -> betaine aldehyde + H+ + NADH  (cytosol)
   Genes: SA42_RS16320 or WP_000864936.1 or SA42_RS12145 or SA42_RS15620 or WP_000152567.1

6. homoserine dehydrogenase (NADH), EC 1.1.1.3
   L-homoserine + NAD+ <-> L-Aspartate 4-semialdehyde + H+ + NADH  (cytosol)
   Genes: 1265648.3.1548_1.peg or 1265648.3.3915_1.peg

7. homoserine dehydrogenase (NADPH), EC 1.1.1.3
   L-homoserine + NADP+ <-> L-Aspartate 4-semialdehyde + H+ + NADPH  (cytosol)
   Genes: 1265648.3.1548.peg or 1265648.3.3915.peg

8. homoserine kinase, EC 2.7.1.39
   ATP + L-homoserine -> ADP + H+ + O-phosphonato-L-homoserine(2-)  (cytosol)
   Genes: 1265648.3.3916_6.peg

9. Threonine Synthase, EC 4.2.3.1
   H2O + O-phosphonato-L-homoserine(2-) -> phosphate + L-threonine  (cytosol)
   Genes: 1265648.3.3917.peg

10. Threonine aldolase
   L-threonine -> Acetaldehyde + Glycine  (cytosol)
   Genes: 1265648.3.4238.peg

11. glycine-cleavage complex, EC 1.4.4.2
   Glycine + H+ + Lipoylprotein -> S-Aminomethyldihydrolipoylprotein + CO2  (cytosol)
   Genes: SA42_RS07880

12. glycine cleavage complex, EC 2.1.2.10
   S-Aminomethyldihydrolipoylprotein + 5,6,7,8-Tetrahydrofolate -> Dihydrolipolprotein + 5,10-Methylenetetrahydrofolate + Ammonium  (cytosol)
   Genes: (SA42_RS07885 and SA42_RS07890) or (SA42_RS14930 or WP_001028589.1)

13. glycine-cleavage complex, EC 1.8.1.4
   Dihydrolipolprotein + NAD+ -> H+ + Lipoylprotein + NADH  (cytosol)
   Genes: (SA42_RS07885 and SA42_RS07880) or (unknown gene and SA42_RS07885 and unknown gene) or WP_024141127.1

14. Glycine Hydroxymethyltransferase, Reversible, EC 2.1.2.1
   L-serine + 5,6,7,8-Tetrahydrofolate <-> Glycine + H2O + 5,10-Methylenetetrahydrofolate  (cytosol)
   Genes: 1265648.3.3817.peg

15. glycine C-acetyltransferase irreversible
   Acetyl-CoA + Glycine -> L-2-amino-3-oxobutanoic acid + CoA  (cytosol)
   Genes: 1265648.3.2115_4.peg

16. L-threonine dehydrogenase, EC 1.1.1.103
   NAD+ + L-threonine -> L-2-amino-3-oxobutanoic acid + H+ + NADH  (cytosol)
   Genes: 1265648.3.2114.peg

17. L-Threonine Deaminase, EC 4.3.1.19
   L-threonine -> 2-Oxobutanoate + Ammonium  (cytosol)
   Genes: 1265648.3.2858_3.peg or 1265648.3.3324_2.peg

18. O-carbamoyl-L-serine ammonia-lyase (decarboxylating; pyruvate-forming)
   H2O + H+ + O-Carbamoyl-L-serine <-> CO2 + 2 Ammonium + Pyruvate  (cytosol)
   Genes: WP_000626384.1 or WP_001518989.1 or WP_000624277.1

19. Phosphoserine Transaminase, EC 2.6.1.52
   3-phosphonatooxypyruvate(3-) + L-glutamate -> 2-Oxoglutarate + O-Phospho-L-serine  (cytosol)
   Genes: 1265648.3.1771_2.peg

20. Phosphoserine Phosphatase (L-Serine), EC 3.1.3.3
   H2O + O-Phospho-L-serine -> phosphate + L-serine  (cytosol)
   Genes: 1265648.3.3892_4.peg or 1265648.3.3893_4.peg or 1265648.3.4294_4.peg

21. d_Serine deaminase, EC 4.3.1.18
   D-serine -> Ammonium + Pyruvate  (cytosol)
   Genes: WP_000427987.1 or SA42_RS23100